355277.4.JB197 (O2U/Lepto-Gluc-Metab): Valine, leucine and isoleucine biosynthesis
Organism: an organism or community that the file does not name
18 reactions and 13 genes.
The model file names no subsystems; reactions are grouped by the subsystem or pathway that their identifiers have in BiGG, VMH, KEGG or MetaCyc, so a group may be only a fragment of its pathway.
Gene identifiers with a prefix, such as lbj:LBJ_1913, appear to be sequence matches in KEGG and can belong to other species.

1. Isopropylmalate Isomerase, EC 4.2.1.33
   3-Isopropylmalate <=> H2O + 2-Isopropylmaleate  (cytosol)
   Genes: lbj:LBJ_1913 or lbj:LBJ_1912

2. Isopropylmalate Isomerase, EC 4.2.1.33
   2-Isopropylmalate <=> 2-Isopropylmaleate + H2O  (cytosol)
   Genes: lbj:LBJ_1913 or lbj:LBJ_1912

3. (2R,3S)-3-isopropylmalate:NAD+ oxidoreductase, EC 1.1.1.85
   NAD + 3-Isopropylmalate <=> 2-isopropyl-3-oxosuccinate + NADH + H+  (cytosol)
   Genes: lbj:LBJ_1863

4. (R)-citramalate synthase, EC 2.3.1.182
   H2O + Pyruvate + Acetyl-CoA => CoA + H+ + D-Citramalate  (cytosol)
   Genes: lbj:LBJ_1280

5. (R)-2-Methylmalate Hydro-Lyase, EC 4.2.1.35
   D-Citramalate <=> H2O + Citraconate  (cytosol)
   Genes: lbj:LBJ_1913 or lbj:LBJ_1912

6. 2-methylmaleate hydratase
   Citraconate + H2O <=> D-erythro-3-Methylmalate  (cytosol)
   Genes: lbj:LBJ_1913 or lbj:LBJ_1912

7. (2R,3S)-3-methylmalate:NAD+ oxidoreductase, EC 1.1.1.85
   NAD + D-erythro-3-Methylmalate => 2-Oxobutyrate + NADH + CO2  (cytosol)
   Genes: lbj:LBJ_1863

8. Acetolactate Synthase, EC 2.2.1.6
   Pyruvate + H+ + 2-Oxobutyrate <=> CO2 + 2-Aceto-2-hydroxybutanoate  (cytosol)
   Genes: lbj:LBJ_1077 or lbj:LBJ_1076 or rub:GBA63_11955

9. (S)-2-Aceto-2-hydroxybutanoate:NADP+ oxidoreductase (isomerizing), EC 1.1.1.86, 5.4.99.3
   2-Aceto-2-hydroxybutanoate <=> (R)-3-Hydroxy-3-methyl-2-oxopentanoate  (cytosol)
   Genes: lbj:LBJ_2914

10. (R)-2,3-Dihydroxy-3-methylpentanoate:NADP+ oxidoreductase, EC 1.1.1.86
   2,3-Dihydroxy-3-methylvalerate + NADP <=> NADPH + H+ + (R)-3-Hydroxy-3-methyl-2-oxopentanoate  (cytosol)
   Genes: lbj:LBJ_2914

11. (S)-2-acetolactate pyruvate-lyase (carboxylating), EC 2.2.1.6, 4.1.3.18
   2 Pyruvate + H+ => CO2 + (2S)-2-hydroxy-2-methyl-3-oxobutanoate  (cytosol)
   Genes: lbj:LBJ_1077 or lbj:LBJ_1076 or rub:GBA63_11955

12. (R)-2,3-Dihydroxy-3-methylbutanoate:NADP+ oxidoreductase (isomerizing), EC 1.1.1.86
   NADPH + H+ + (2S)-2-hydroxy-2-methyl-3-oxobutanoate <=> (2R)-2,3-dihydroxy-3-methylbutanoate + NADP  (cytosol)
   Genes: lbj:LBJ_2914

13. (R)-2,3-Dihydroxy-3-methylbutanoate hydro-lyase, EC 4.2.1.9
   (2R)-2,3-dihydroxy-3-methylbutanoate => H2O + 3-Methyl-2-oxobutanoate  (cytosol)
   Genes: lbj:LBJ_2063

14. 2-Isopropylmalate Synthase, EC 2.3.3.13, 4.1.3.12
   3-Methyl-2-oxobutanoate + H2O + Acetyl-CoA => CoA + H+ + 2-Isopropylmalate  (cytosol)
   Genes: lbj:LBJ_1362 or lbj:LBJ_2321

15. Valine--Pyruvate Aminotransferase, EC 2.6.1.66
   Pyruvate + L-Valine <=> L-Alanine + 3-Methyl-2-oxobutanoate  (cytosol)
   Genes: lbj:LBJ_2808 or lmay:DPV73_00625

16. (S)-2-Acetolactate methylmutase, EC 1.1.1.86, 5.4.99.3
   (2S)-2-hydroxy-2-methyl-3-oxobutanoate <=> 2-Oxo-3-hydroxyisovalerate  (cytosol)
   Genes: lbj:LBJ_2914

17. (R)-2,3-Dihydroxy-3-methylbutanoate:NADP+ oxidoreductase, EC 1.1.1.86
   NADP + 2,3-Dihydroxy-isovalerate <=> NADPH + H+ + 2-Oxo-3-hydroxyisovalerate  (cytosol)
   Genes: lbj:LBJ_2914

18. Dihydroxy-Acid Dehydratase, EC 4.2.1.9
   2,3-Dihydroxy-3-methylvalerate => H2O + 3MOP  (cytosol)
   Genes: lbj:LBJ_2063